Escherichia coli K12 SEED model (ModelSEED/ProjectNotebooks): D-galactonate catabolism
Organism: Escherichia coli K-12
3 reactions and 2 genes.

1. D-Galactonate hydro-lyase (rxn02173), EC 4.2.1.6
   D-Galactonate -> H2O + 2-Dehydro-3-deoxy-D-galactonate  (cytosol)
   Genes: peg.3628

2. ATP:2-dehydro-3-deoxy-galactonokinase (rxn02429), EC 2.7.1.58
   ATP + 2-Dehydro-3-deoxy-D-galactonate <-> ADP + 2-Dehydro-3-deoxy-D-galactonate 6-phosphate  (cytosol)
   Genes: peg.3629

3. 2-Dehydro-3-deoxy-D-galactonate-6-phosphate (rxn00783), EC 4.1.2.21
   2-Dehydro-3-deoxy-D-galactonate 6-phosphate <-> Pyruvate + Glyceraldehyde3-phosphate  (cytosol)
   Genes: peg.3628

Genes: peg.3628, peg.3629